Pathway: Base excision repair - Methanosarcina sp. MTP4
KEGG pathway metm03410
Organism: Methanosarcina sp. MTP4 (Prokaryotes > Archaea > Methanobacteriota > Methanosarcina)
Genes are placed on KEGG's reference pathway by orthology. The organism may not use every step.
Class: Genetic Information Processing > Replication and repair

Base excision repair (BER) is the predominant DNA damage repair pathway for the processing of small base lesions, derived from oxidation and alkylation damages. BER is normally defined as DNA repair initiated by lesion-specific DNA glycosylases and completed by either of the two sub-pathways: short-patch BER where only one nucleotide is replaced and long-patch BER where 2-13 nucleotides are replaced. Each sub-pathway of BER relies on the formation of protein complexes that assemble at the site of the DNA lesion and facilitate repair in a coordinated fashion. This process of complex formation appears to provide an increase in specificity and efficiency to the BER pathway, thereby facilitating the maintenance of genome integrity by preventing the accumulation of highly toxic repair intermediates.

## Genes
- MSMTP_2384: 8-oxoguanine DNA glycosylase [K03660; EC 3.2.2.-, 4.2.99.18]
- MSMTP_0039: Endonuclease III [K10773; EC 3.2.2.-, 4.2.99.18]
- MSMTP_0468: Endonuclease III [K10773; EC 3.2.2.-, 4.2.99.18]
- MSMTP_3159: DNA polymerase sliding clamp protein PCNA [K04802]
- MSMTP_0429: Flap structure-specific endonuclease [K04799; EC 3.1.-.-]
- MSMTP_0783: ATP-dependent DNA ligase [K10747; EC 6.5.1.1, 6.5.1.6, 6.5.1.7]
- MSMTP_2400: Uracil-DNA glycosylase, family 4 [K21929; EC 3.2.2.27]
- MSMTP_2047: Exodeoxyribonuclease III [K01142; EC 3.1.11.2]
- MSMTP_2374: Endonuclease IV [K01151; EC 3.1.21.2]
- MSMTP_0780: Phosphoesterase [K07462; EC 3.1.-.-]
- MSMTP_1123: Single-stranded-DNA-specific exonuclease RecJ [K07462; EC 3.1.-.-]
- MSMTP_2619: Single-stranded-DNA-specific exonuclease RecJ [K07462; EC 3.1.-.-]
